De Novo Triacylglycerol Biosynthesis TG(18:3(9Z,12Z,15Z)/20:4(8Z,11Z,14Z,17Z)/22:1(13Z)) (SMP0067200, PW068210)

Organism: Mus musculus
Category: Metabolite Pathway / Metabolic

Description:
A triglyceride (TG, triacylglycerol, TAG, or triacylglyceride) is an ester derived from glycerol and three fatty acids. Triglycerides are the main constituents of body fat in humans and other animals, as well as vegetable fat. They are also present in the blood to enable the bidirectional transference of adipose fat and blood glucose from the liver, and are a major component of human skin oils (Wikipedia). De novo biosynthesis of triglycerides is also known as the phosphatidic acid pathway, and it is mainly associated with the liver and adipose tissue. All membrane-localized enzymes are coloured dark green in the image. First, dihydroxyacetone phosphate (or glycerone phosphate) from glycolysis is used by the cytosolic enzyme glycerol-3-phosphate dehydrogenase [NAD(+)] to synthesize sn-glycerol 3-phosphate. Second, the mitochondrial outer membrane enzyme glycerol-3-phosphate acyltransferase esterifies an acyl-group to the sn-1 position of sn-glycerol 3-phosphate to form 1-acyl-sn-glycerol 3-phosphate (lysophosphatidic acid or LPA). The next three steps are localized to the endoplasmic reticulum membrane. The enzyme 1-acyl-sn-glycerol-3-phosphate acyltransferase converts LPA into phosphatidic acid (1,2-diacyl-sn-glycerol 3-phosphate) by esterifying an acyl-group to the sn-2 position of the glycerol backbone. Next, magnesium-dependent phosphatidate phosphatase catalyzes the conversion of phosphatidic acid into diacylglycerol. Last, the enzyme diacylglycerol O-acyltransferase synthesizes triacylglycerol from diacylglycerol and a fatty acyl-CoA.

Proteins:
Diacylglycerol O-acyltransferase 1 (Dgat1, Q9Z2A7); Glycerol-3-phosphate acyltransferase 1, mitochondrial (Gpam, Q61586); Phosphatidate phosphatase LPIN1 (Lpin1, Q91ZP3); 1-acyl-sn-glycerol-3-phosphate acyltransferase beta (Agpat2, Q8K3K7); Glycerol-3-phosphate dehydrogenase [NAD(+)], cytoplasmic (Gpd1, P13707)

Metabolites:
Coenzyme A; DG(18:3(9Z,12Z,15Z)/20:4(8Z,11Z,14Z,17Z)/0:0); Dihydroxyacetone phosphate; Eicosatetraenoyl-CoA; Erucoyl-CoA; Glycerol 3-phosphate; Hydrogen Ion; LPA(18:3(9Z,12Z,15Z)/0:0); NAD; NADH; PA(18:3(9Z,12Z,15Z)/20:4(8Z,11Z,14Z,17Z)); Phosphate; TG(18:3(9Z,12Z,15Z)/20:4(8Z,11Z,14Z,17Z)/22:1(13Z)); Water; alpha-Linolenoyl-CoA

Reactions:
1. NADH + Dihydroxyacetone phosphate + Hydrogen Ion => NAD + Glycerol 3-phosphate; catalysed by Glycerol-3-phosphate dehydrogenase [NAD(+)], cytoplasmic (Gpd1)
2. alpha-Linolenoyl-CoA + Glycerol 3-phosphate => Coenzyme A + LPA(18:3(9Z,12Z,15Z)/0:0); catalysed by Glycerol-3-phosphate acyltransferase 1, mitochondrial (Gpam)
3. Transport: LPA(18:3(9Z,12Z,15Z)/0:0) [Mitochondrial Outer Membrane] => LPA(18:3(9Z,12Z,15Z)/0:0) [Endoplasmic Reticulum Membrane]
4. LPA(18:3(9Z,12Z,15Z)/0:0) + Eicosatetraenoyl-CoA => Coenzyme A + PA(18:3(9Z,12Z,15Z)/20:4(8Z,11Z,14Z,17Z)); catalysed by 1-acyl-sn-glycerol-3-phosphate acyltransferase beta (Agpat2)
5. Water + PA(18:3(9Z,12Z,15Z)/20:4(8Z,11Z,14Z,17Z)) => DG(18:3(9Z,12Z,15Z)/20:4(8Z,11Z,14Z,17Z)/0:0) + Phosphate; catalysed by Phosphatidate phosphatase LPIN1 (Lpin1)
6. DG(18:3(9Z,12Z,15Z)/20:4(8Z,11Z,14Z,17Z)/0:0) + Erucoyl-CoA => Coenzyme A + TG(18:3(9Z,12Z,15Z)/20:4(8Z,11Z,14Z,17Z)/22:1(13Z)); catalysed by Diacylglycerol O-acyltransferase 1 (Dgat1)

Linked pathways:
Glycolysis via Dihydroxyacetone phosphate

References:
PMID 8944226, PMID 3027100, PMID 3755721, PMID 3015943, PMID 11792863, PMID 11138012, PMID 16141072